D-Alanine metabolism in an organism or community that the file does not name
Subsystem of iCbu641_GSM_model_Clostridium_sp_IBUN_13A (danielpgp1012/Systems-Biology), a genome-scale metabolic model of an organism or community that the file does not name. It holds 3 reactions and 4 genes.
The model file names no subsystems; reactions are grouped by the subsystem or pathway that their identifiers have in BiGG, VMH, KEGG or MetaCyc, so a group may be only a fragment of its pathway.

- L-Alanine <-> D-Alanine in the cytoplasm. L-Alanine racemase, encoded by CBU2672 or CBU3198. KEGG R00401.
- D-Alanine + 2-Oxoglutarate <-> Pyruvate + D-Glutamate in the cytoplasm. D-Alanine:2-oxoglutarate aminotransferase, encoded by CBU2629. KEGG R01148.
- ATP + 2 D-Alanine -> ADP + H+ + Orthophosphate + D-Alanyl-D-alanine in the cytoplasm. D-AlanineD-Alanine ligase (ADP-forming), encoded by CBU1706. KEGG R01150.

Genes: CBU2672, CBU3198, CBU2629, CBU1706